Toluene degradation in Rickettsia typhi str. TH1527
Subsystem of Path2Models BMID000000140488, a genome-scale metabolic model of Rickettsia typhi str. TH1527. It holds 1 reaction and 1 gene.
The model assigns no subsystems; reactions are grouped by the KEGG pathway of their KEGG reaction, so a group may be only a fragment of its pathway. Arrows are two-way because the pipeline did not curate directions.

1. Toluene,NADPH:oxogen oxidoreductase (3-hydroxylating) (MNXR15357_i), EC 1.14.13.-
   H2O + 3-phenylphenol + NADP(+) <=> H(+) + dioxygen + NADPH + toluene  (intracellular)
   Genes: RTTH1527_01455